# Cardiolipin Biosynthesis CL(i-13:0/14:0/16:0/16:0) (SMP0677005)

Organism: Rattus norvegicus
Category: Metabolite Pathway / Metabolic
Propagated by homology from SMP0231318

## Description
Cardiolipin (CL) is an important component of the inner mitochondrial membrane where it constitutes about 20% of the total lipid composition. It is essential for the optimal function of numerous enzymes that are involved in mitochondrial energy metabolism (Wikipedia). Cardiolipin biosynthesis occurs mainly in the mitochondria, but there also exists an alternative synthesis route for CDP-diacylglycerol that takes place in the endoplasmic reticulum. This second route may supplement this pathway. All membrane-localized enzymes are coloured dark green in the image. First, dihydroxyacetone phosphate (or glycerone phosphate) from glycolysis is used by the cytosolic enzyme glycerol-3-phosphate dehydrogenase [NAD(+)] to synthesize sn-glycerol 3-phosphate. Second, the mitochondrial outer membrane enzyme glycerol-3-phosphate acyltransferase esterifies an acyl-group to the sn-1 position of sn-glycerol 3-phosphate to form 1-acyl-sn-glycerol 3-phosphate (lysophosphatidic acid or LPA). Third, the enzyme 1-acyl-sn-glycerol-3-phosphate acyltransferase converts LPA into phosphatidic acid (PA or 1,2-diacyl-sn-glycerol 3-phosphate) by esterifying an acyl-group to the sn-2 position of the glycerol backbone. PA is then transferred to the inner mitochondrial membrane to continue cardiolipin synthesis. Fourth, magnesium-dependent phosphatidate cytidylyltransferase catalyzes the conversion of PA into CDP-diacylglycerol. Fifth, CDP-diacylglycerol--glycerol-3-phosphate 3-phosphatidyltransferase synthesizes phosphatidylglycerophosphate (PGP). Sixth, phosphatidylglycerophosphatase and protein-tyrosine phosphatase dephosphorylates PGP to form phosphatidylglycerol (PG). Last, cardiolipin synthase catalyzes the synthesis of cardiolipin by transferring a phosphatidyl group from a second CDP-diacylglycerol to PG. It requires a divalent metal cation cofactor.

## References
PMID 15057822, PMID 22673903, PMID 15489334, PMID 15632090